AGORA2 Enterococcus faecium E4389: Methionine and cysteine metabolism
Organism: Enterococcus faecium E4389
12 reactions and 18 genes.

reaction | equation | compartment | EC | gene rule | PMID
AHCYSNS_r: S-adenosylhomocysteine nucleosidase reversible | S-Adenosyl-L-homocysteine + Water <=> Adenine + S-Ribosyl-L-homocysteine | cytosol | 3.2.2.9 | OM9_RS08880 and OM9_RS08880 | -
RHCCE: S-ribosylhomocysteine cleavage enzyme | S-Ribosyl-L-homocysteine => 4,5-dihydroxy-2,3-pentanedione + L-homocysteine | cytosol | 4.4.1.21 | OM9_RS08530 | -
CYSTS: Cystathionine Beta-Synthase | L-homocysteine + L-serine => L-cystathionine + Water | cytosol | 4.2.1.22 | 1138934.3.312_5.peg or 1138934.3.822_8.peg | -
CYSTGL: Cystathionine G-Lyase | L-cystathionine + Water => 2-Oxobutanoate + L-cysteine + Ammonium | cytosol | 4.4.1.1 | OM9_RS08535 | -
CYSDS: Cysteine Desulfhydrase | L-cysteine + Water => Hydrogen sulfide + Ammonium + Pyruvate | cytosol | 4.4.1.1 | OM9_RS08535 or OM9_RS13690 | -
CYSS: cysteine synthase | O-Acetyl-L-serine + Hydrogen sulfide => Acetate + L-cysteine + proton | cytosol | 2.5.1.47 | 1138934.3.312_5.peg or 1138934.3.822_8.peg | -
CYSS3r: cysteine synthase (Thiosulfate) | O-Acetyl-L-serine + Reduced thioredoxin + thiosulfate(2-) <=> Acetate + L-cysteine + proton + Sulfite + Oxidized thioredoxin | cytosol | 2.5.1.47 | OM9_RS04955 | -
METSOXR1r: L-methionine-S-oxide reductase, reversible | L-Methionine Sulfoxide + Reduced thioredoxin <=> Water + L-methionine + Oxidized thioredoxin | cytosol | 1.8.4.13, 1.8.4.14 | OM9_RS15065 or OM9_RS04045 or OM9_RS15845 | -
METAT: Methionine Adenosyltransferase | ATP + Water + L-methionine => S-Adenosyl-L-methionine + hydrogenphosphate + Diphosphate | cytosol | 2.5.1.6 | OM9_RS16840 | -
MTHPTGHM: 5 methyltetrahydropteroyltriglutamate homocysteine S methyltransferase | 5 Methyltetrahydropteroyltri L glutamate + L-homocysteine => L-methionine + Tetrahydropteroyltri L glutamate | cytosol | 2.1.1.14 | 1138934.3.1056_20.peg or 1138934.3.639_20.peg | -
SERATi: Serine acetyltransferase (EC 2.3.1.30) | Acetyl-CoA + L-serine => O-Acetyl-L-serine + Coenzyme A | cytosol | 2.3.1.30 | 1138934.3.2231_2.peg or 1138934.3.2252_1.peg or 1138934.3.830_3.peg | -
r0060: L-Serine Ammonia-Lyase Ec:4.3.1.17 | L-serine => Ammonium + Pyruvate | cytosol | 4.3.1.17 | OM9_RS12835 and OM9_RS12830 | -